YgfZ|TCA Cycle|Succinate dehydrogenase|Serine-glyoxylate cycle in an organism or community that the file does not name
Subsystem of MEint885Balanced (celawson87/reverseEcology), a genome-scale metabolic model of an organism or community that the file does not name. It holds 3 reactions and 1 gene.

1. fumarate reductase (rxn08527), EC 1.3.99.1
   Fumarate + Menaquinol 8 <-> Succinate + Menaquinone 8  (cytoplasm)
   Genes: (unknown gene and kb|g.236093.CDS.802) or kb|g.236093.CDS.802

2. fumarate reductase (rxn08528), EC 1.3.99.1
   Fumarate + 2-Demethylmenaquinol 8 <-> Succinate + 2-Demethylmenaquinone 8  (cytoplasm)
   Genes: (unknown gene and kb|g.236093.CDS.802) or kb|g.236093.CDS.802

3. succinate dehydrogenase (irreversible) (rxn09272), EC 1.3.99.1
   Succinate + Ubiquinone-8 <-> Fumarate + Ubiquinol-8  (cytoplasm)
   Genes: (unknown gene and kb|g.236093.CDS.802) or kb|g.236093.CDS.802